CP020100 (sDiegoMart/coralme): Anaplerotic Reactions
Organism: an organism or community that the file does not name
7 reactions and 6 genes.
The model file names no subsystems; reactions are grouped by the subsystem or pathway that their identifiers have in BiGG, VMH, KEGG or MetaCyc, so a group may be only a fragment of its pathway.

- Isocitrate → Succinate + Glyoxylate in the cytosol. Isocitrate lyase (EC 4.1.3.1), encoded by G_PA14_30050.
- H2O + Acetyl-CoA + Glyoxylate → H+ + CoA + L-Malate in the cytosol. Malate synthase (EC 2.3.3.9), encoded by G_PA14_06290.
- NAD+ + L-Malate → NADH + Pyruvate + CO2 in the cytosol. Malic enzyme (NAD) (EC 1.1.1.38, 1.1.1.39, 1.1.1.40), encoded by G_PA14_66680.
- NADP+ + L-Malate → NADPH + Pyruvate + CO2 in the cytosol. Malic enzyme (NADP) (EC 1.1.1.40), encoded by G_PA14_66680.
- H2O + Diphosphate → 2 Phosphate + H+ in the cytosol. Inorganic diphosphatase (EC 3.6.1.1), encoded by G_PA14_11690.
- H2O + CO2 + Phosphoenolpyruvate → Phosphate + H+ + Oxaloacetate in the cytosol. Phosphoenolpyruvate carboxylase (EC 4.1.1.31), encoded by G_PA14_16690.
- ATP + Oxaloacetate → ADP + CO2 + Phosphoenolpyruvate in the cytosol. Phosphoenolpyruvate carboxykinase (EC 4.1.1.49), encoded by G_PA14_68580.